Lactobacillus rhamnosus strain 24 (Tjmoutinho/Lactobacillus): Arginine and proline metabolism
Organism: Lacticaseibacillus rhamnosus
12 reactions and 8 genes.
The model file names no subsystems; reactions are grouped by the subsystem or pathway that their identifiers have in BiGG, VMH, KEGG or MetaCyc, so a group may be only a fragment of its pathway.

reaction | equation | compartment | EC | gene rule | PMID
ATP:L-glutamate 5-phosphotransferase | ATP + L-Glutamate <=> ADP + L-Glutamyl 5-phosphate | cytosol | 2.7.2.11 | 47715__SBML_DOTCSBML_DOT__peg_._2932 | -
L-glutamate-5-semialdehyde:NADP+ 5-oxidoreductase (phosphorylating) | NADPH + H+ + L-Glutamyl 5-phosphate => NADP + Phosphate + L-Glutamate5-semialdehyde | cytosol | 1.2.1.41 | 47715__SBML_DOTCSBML_DOT__peg_._2931 | -
L-glutamate 5-semialdehyde dehydratase (spontaneous) | L-Glutamate5-semialdehyde => H2O + H+ + 1-Pyrroline-5-carboxylate | cytosol | - | - | -
L-Proline:NADP+ 5-oxidoreductase | NADP + L-Proline <=> NADPH + 2 H+ + 1-Pyrroline-5-carboxylate | cytosol | 1.5.1.2 | 47715__SBML_DOTCSBML_DOT__peg_._2531 | -
L-Proline:NAD+ 5-oxidoreductase | NAD + L-Proline <=> NADH + 2 H+ + 1-Pyrroline-5-carboxylate | cytosol | 1.5.1.2 | 47715__SBML_DOTCSBML_DOT__peg_._2531 | -
L-Ornithine:2-oxo-acid aminotransferase | L-Glutamate + L-Glutamate5-semialdehyde => 2-Oxoglutarate + Ornithine | cytosol | 2.6.1.13 | - | -
L-ornithine carboxy-lyase (putrescine-forming) | Ornithine + H+ => CO2 + Putrescine | cytosol | 4.1.1.17 | 47715__SBML_DOTCSBML_DOT__peg_._9 or 47715__SBML_DOTCSBML_DOT__peg_._1004 | -
L-Arginine:4-aminobutanoate amidinotransferase | L-Arginine + GABA <=> Ornithine + 4-Guanidinobutanoate | cytosol | 2.1.4.1 | 47715__SBML_DOTCSBML_DOT__peg_._2615 | -
gamma-glutamyl-gamma aminobutyric acid dehydrogenase | H2O + NADP + gamma-glutamyl-gamma-butyraldehyde => NADPH + 2 H+ + gamma-Glutamyl-GABA | cytosol | 1.2.1.- | 47715__SBML_DOTCSBML_DOT__peg_._1000 | -
4-Guanidinobutanamide amidohydrolase | H2O + 4-Guanidinobutanamide => NH3 + 4-Guanidinobutanoate | cytosol | 3.5.1.4 | 47715__SBML_DOTCSBML_DOT__peg_._2291 | -
4-aminobutanal:NAD+ 1-oxidoreductase | H2O + NAD + 4-Aminobutanal => NADH + 2 H+ + GABA | cytosol | 1.2.1.-, 1.2.1.19, 1.2.1.3 | 47715__SBML_DOTCSBML_DOT__peg_._1000 | -
rxn05126 | H2O + NAD + gamma-glutamyl-gamma-butyraldehyde => NADH + 2 H+ + gamma-Glutamyl-GABA | cytosol | 1.2.1.- | 47715__SBML_DOTCSBML_DOT__peg_._1000 | -